One subsystem of 735.10 (emmamglass/ProbioticsAndWomensHealth), a genome-scale metabolic model of Pseudohaemophilus parahaemolyticus: 18 reactions and 3 genes.
The model file names no subsystems; reactions are grouped by the subsystem or pathway that their identifiers have in BiGG, VMH, KEGG or MetaCyc, so a group may be only a fragment of its pathway.
Gene identifiers with a prefix, such as hpaa:E5Q53_02760, appear to be sequence matches in KEGG and can belong to other species.

1. Enoyl-Coa Hydratase (C10:0), EC 4.2.1.17, 4.2.1.74
   (S)-Hydroxydecanoyl-CoA ⇌ (2E)-Decenoyl-CoA + H2O  (cytosol)
   Genes: hpaa:E5Q53_02760 or dex:HWD60_13890

2. 3-Hydroxyacyl-Coa Dehydrogenase (C12:0), EC 1.1.1.211, 1.1.1.35
   3-Oxododecanoyl-CoA + NADH + H+ ⇌ (S)-3-Hydroxydodecanoyl-CoA + NAD  (cytosol)
   Genes: hpaa:E5Q53_02760

3. Enoyl-Coa Hydratase (C12:0), EC 4.2.1.17, 4.2.1.74
   (S)-3-Hydroxydodecanoyl-CoA ⇌ (2E)-Dodecenoyl-CoA + H2O  (cytosol)
   Genes: hpaa:E5Q53_02760 or dex:HWD60_13890

4. 3-Hydroxyacyl-Coa Dehydrogenase (C14:0), EC 1.1.1.211, 1.1.1.35
   3-Oxotetradecanoyl-CoA + NADH + H+ ⇌ (S)-3-Hydroxytetradecanoyl-CoA + NAD  (cytosol)
   Genes: hpaa:E5Q53_02760

5. Enoyl-Coa Hydratase (C14:0), EC 4.2.1.17, 4.2.1.74
   (S)-3-Hydroxytetradecanoyl-CoA ⇌ (2E)-Tetradecenoyl-CoA + H2O  (cytosol)
   Genes: hpaa:E5Q53_02760 or dex:HWD60_13890

6. 3-Hydroxyacyl-Coa Dehydrogenase (C16:0), EC 1.1.1.211, 1.1.1.35
   3-Oxopalmitoyl-CoA + NADH + H+ ⇌ (S)-3-Hydroxyhexadecanoyl-CoA + NAD  (cytosol)
   Genes: hpaa:E5Q53_02760

7. Enoyl-Coa Hydratase (C16:0), EC 4.2.1.17, 4.2.1.74
   (S)-3-Hydroxyhexadecanoyl-CoA ⇌ (2E)-Hexadecenoyl-CoA + H2O  (cytosol)
   Genes: hpaa:E5Q53_02760 or dex:HWD60_13890

8. (3S)-3-Hydroxyacyl-CoA hydro-lyase, EC 4.2.1.-, 4.2.1.134, 4.2.1.17
   (S)-3-Hydroxyacyl-CoA ⇌ trans-2-Enoyl-CoA + H2O  (cytosol)
   Genes: dex:HWD60_13890

9. 3-ketoacyl-CoA thiolase, EC 2.3.1.16
   CoA + 3-Oxododecanoyl-CoA ⇌ Decanoyl-CoA + Acetyl-CoA  (cytosol)
   Genes: hpaa:E5Q53_02755

10. Acetyl-Coa C-Acyltransferase, Putative / 3-Ketoacyl-Coa Thiolase, Putative, EC 2.3.1.16, 2.3.1.9
   Acetyl-CoA + Butyryl-CoA ⇌ CoA + 3-Oxohexanoyl-CoA  (cytosol)
   Genes: hpaa:E5Q53_02755

11. 3-Hydroxyacyl-Coa Dehydrogenase (C6:0), EC 1.1.1.211, 1.1.1.35
   3-Oxohexanoyl-CoA + NADH + H+ ⇌ NAD + (S)-Hydroxyhexanoyl-CoA  (cytosol)
   Genes: hpaa:E5Q53_02760

12. Enoyl-Coa Hydratase (C6:0), EC 4.2.1.-, 4.2.1.17, 4.2.1.74
   (S)-Hydroxyhexanoyl-CoA ⇌ (2E)-Hexenoyl-CoA + H2O  (cytosol)
   Genes: hpaa:E5Q53_02760 or dex:HWD60_13890

13. 3-ketoacyl-CoA thiolase, EC 2.3.1.155, 2.3.1.16
   CoA + 3-Oxopalmitoyl-CoA ⇌ Myristoyl-CoA + Acetyl-CoA  (cytosol)
   Genes: hpaa:E5Q53_02755

14. Acetyl-Coa C-Acyltransferase, Putative / 3-Ketoacyl-Coa Thiolase, Putative, EC 2.3.1.16
   Hexanoyl-CoA + Acetyl-CoA ⇌ CoA + 3-Oxooctanoyl-CoA  (cytosol)
   Genes: hpaa:E5Q53_02755

15. 3-Hydroxyacyl-Coa Dehydrogenase (C8:0), EC 1.1.1.211, 1.1.1.35
   3-Oxooctanoyl-CoA + NADH + H+ ⇌ (S)-Hydroxyoctanoyl-CoA + NAD  (cytosol)
   Genes: hpaa:E5Q53_02760

16. Enoyl-Coa Hydratase (C8:0), EC 4.2.1.17, 4.2.1.74
   (S)-Hydroxyoctanoyl-CoA ⇌ (2E)-Octenoyl-CoA + H2O  (cytosol)
   Genes: hpaa:E5Q53_02760 or dex:HWD60_13890

17. 3-ketoacyl-CoA thiolase, EC 2.3.1.16
   CoA + 3-Oxotetradecanoyl-CoA ⇌ Lauroyl-CoA + Acetyl-CoA  (cytosol)
   Genes: hpaa:E5Q53_02755

18. 3-ketoacyl-CoA thiolase, EC 2.3.1.16
   3-Oxodecanoyl-CoA + CoA ⇌ Octanoyl-CoA + Acetyl-CoA  (cytosol)
   Genes: hpaa:E5Q53_02755

Subsystem: Fatty acid elongation